Benzoate degradation in Azorhizobium caulinodans ORS 571
Subsystem of KBase model GCF_000010525.1, a genome-scale metabolic model of Azorhizobium caulinodans ORS 571. It holds 7 reactions and 13 genes.
The model file names no subsystems; reactions are grouped by the subsystem or pathway that their identifiers have in BiGG, VMH, KEGG or MetaCyc, so a group may be only a fragment of its pathway.

1. (S)-3-Hydroxybutanoyl-CoA:NADP+ oxidoreductase, EC 1.1.1.157
   NADP + (S)-3-Hydroxybutyryl-CoA <-> NADPH + H+ + Acetoacetyl-CoA  (cytosol)
   Genes: AZC_RS23900 and AZC_RS16560

2. Catechol:oxygen 1,2-oxidoreductase(decyclizing), EC 1.13.11.1
   O2 + Catechol -> 2 H+ + cis,cis-Muconate  (cytosol)
   Genes: AZC_RS07280

3. Protocatechuate:oxygen 3,4-oxidoreductase (decyclizing), EC 1.13.11.3
   O2 + Protocatechuate -> 2 H+ + 3-Carboxy-cis,cis-muconate  (cytosol)
   Genes: AZC_RS07425 or AZC_RS07430

4. 2-Carboxy-2,5-dihydro-5-oxofuran-2-acetate lyase (decyclizing), EC 5.5.1.2
   4-Carboxymuconolactone <-> H+ + 3-Carboxy-cis,cis-muconate  (cytosol)
   Genes: AZC_RS07420

5. 4-Carboxymuconolactone carboxy-lyase, EC 4.1.1.44
   H+ + 4-Carboxymuconolactone -> CO2 + 3-oxoadipate-enol-lactone  (cytosol)
   Genes: AZC_RS22390 and AZC_RS07435

6. 4-Carboxymethylbut-3-en-4-olide enol-lactonohydrolase, EC 3.1.1.24
   H2O + 3-oxoadipate-enol-lactone -> H+ + 3-Oxoadipate  (cytosol)
   Genes: AZC_RS12125 and AZC_RS06800 and AZC_RS07435 and AZC_RS17785 and AZC_RS06790

7. 4-oxalocrotonate tautomerase, EC 5.3.2.-, 5.3.2.6
   2-Hydroxymuconate -> 4-Oxalocrotonate  (cytosol)
   Genes: AZC_RS02300